Nucleotide Metabolism in an organism or community that the file does not name
Subsystem of lane122s000607_bin.2.p (franciscozorrilla/soil_auxo), a genome-scale metabolic model of an organism or community that the file does not name. It holds 4 reactions and 1 gene.
The model file names no subsystems; reactions are grouped by the subsystem or pathway that their identifiers have in BiGG, VMH, KEGG or MetaCyc, so a group may be only a fragment of its pathway.

- AMP + Inorganic triphosphate <=> ADP + Diphosphate in the cytosol. Adenylate kinase (Inorganic triphosphate), no gene assigned.
- Cytidine + DTTP <=> CMP + DTDP + H+ in the cytosol. DTTP cytidine 5'-phosphotransferase, no gene assigned.
- ATP + Ammonium + UTP => ADP + CTP + 2 H+ + Phosphate in the cytosol. CTP synthase  NH3 (EC 6.3.4.2), encoded by NODE_59_length_3793_cov_1_186222_2.
- Cytidine + DGTP <=> CMP + DGDP + H+ in the cytosol. Cytidylate kinase (dCMP,dGTP), no gene assigned.